Pathway: Dioxin degradation - Paenibacillus sp. URB8-2
KEGG pathway paub00621
Organism: Paenibacillus sp. URB8-2 (Prokaryotes > Bacteria > Bacilli > Paenibacillus)
Genes are placed on KEGG's reference pathway by orthology. The organism may not use every step.
Only part of this genome's gene assignments is listed here.
Class: Metabolism > Xenobiotics biodegradation and metabolism

[Reactions]
- 2-Hydroxymuconate <=> gamma-Oxalocrotonate (R03966, EC 5.3.2.6). Catalysed by 4-oxalocrotonate tautomerase: PUR_37810.
